Cardiolipin Biosynthesis CL(11:0/11:0/a-17:0/i-17:0) (PW184449)

Organism: Homo sapiens
Category: Metabolic

Summary
Cardiolipin (CL) is an important component of the inner mitochondrial membrane where it constitutes about 20% of the total lipid composition. It is essential for the optimal function of numerous enzymes that are involved in mitochondrial energy metabolism (Wikipedia). Cardiolipin biosynthesis occurs mainly in the mitochondria, but there also exists an alternative synthesis route for CDP-diacylglycerol that takes place in the endoplasmic reticulum. This second route may supplement this pathway. All membrane-localized enzymes are coloured dark green in the image. First, dihydroxyacetone phosphate (or glycerone phosphate) from glycolysis is used by the cytosolic enzyme glycerol-3-phosphate dehydrogenase [NAD(+)] to synthesize sn-glycerol 3-phosphate. Second, the mitochondrial outer membrane enzyme glycerol-3-phosphate acyltransferase esterifies an acyl-group to the sn-1 position of sn-glycerol 3-phosphate to form 1-acyl-sn-glycerol 3-phosphate (lysophosphatidic acid or LPA). Third, the enzyme 1-acyl-sn-glycerol-3-phosphate acyltransferase converts LPA into phosphatidic acid (PA or 1,2-diacyl-sn-glycerol 3-phosphate) by esterifying an acyl-group to the sn-2 position of the glycerol backbone. PA is then transferred to the inner mitochondrial membrane to continue cardiolipin synthesis. Fourth, magnesium-dependent phosphatidate cytidylyltransferase catalyzes the conversion of PA into CDP-diacylglycerol. Fifth, CDP-diacylglycerol--glycerol-3-phosphate 3-phosphatidyltransferase synthesizes phosphatidylglycerophosphate (PGP). Sixth, phosphatidylglycerophosphatase and protein-tyrosine phosphatase dephosphorylates PGP to form phosphatidylglycerol (PG). Last, cardiolipin synthase catalyzes the synthesis of cardiolipin by transferring a phosphatidyl group from a second CDP-diacylglycerol to PG. It requires a divalent metal cation cofactor.

Reactions among these elements
1. Dihydroxyacetone phosphate + NADH => Glycerol 3-phosphate + NAD; enzyme: Glycerol-3-phosphate dehydrogenase [NAD(+)], cytoplasmic (GPD1)

Proteins
Glycerol-3-phosphate dehydrogenase [NAD(+)], cytoplasmic (GPD1, P21695); 1-Acyl-sn-glycerol-3-phosphate acyltransferase epsilon (AGPAT5, Q9NUQ2); Phosphatidate cytidylyltransferase 2 (CDS2, O95674); CDP-diacylglycerol--glycerol-3-phosphate 3-phosphatidyltransferase, mitochondrial (PGS1, Q32NB8); Phosphatidylglycerophosphatase and protein-tyrosine phosphatase 1 (PTPMT1, Q8WUK0); Cardiolipin synthase (CRLS1, Q9UJA2); Glycerol-3-phosphate acyltransferase

Genes in the diagram
GPAM

Metabolites
CDP-DG(a-17:0/i-17:0); Coenzyme A; Cytidine monophosphate; Cytidine triphosphate; Dihydroxyacetone phosphate; Glycerol 3-phosphate; Hydrogen Ion; NAD; NADH; PG(16:0/16:0); Phosphate; Pyrophosphate; Undecanoyl-CoA; Water

References
PMID 16678169, PMID 21173190, PMID 22409430, PMID 18238778, PMID 16460752